Cell Enveloppe Biosynthesis in an organism or community that the file does not name
Subsystem of iJL208 with inactive CHTNDAe (jclachance/iJL208), a genome-scale metabolic model of an organism or community that the file does not name. It holds 10 reactions and 4 genes.

reaction | equation | compartment | EC | gene rule | PMID
UTP-glucose-1-phosphate uridylyltransferase (irreversible) | D-Glucose 1-phosphate + H+ + UTP -> Diphosphate + UDPglucose | cytosol | 2.7.7.64, 2.7.7.9 | hit1 [Mfl245] | -
UDP-beta-L-rhamnose synthase | H+ + Nicotinamide adenine dinucleotide phosphate - reduced + UDPglucose -> H2O + Nicotinamide adenine dinucleotide phosphate + UDP-beta-L-rhamnose | cytosol | - | - | -
UDP glycosyltransferase Mesoplasma florum | 2 1,2-Diacyl-sn-glycerol + 20 H2O + 4 UDPglucose + 11 UDPgalactose + UDPmannose + 4 UDP-beta-L-rhamnose -> Capsular polysaccharide Mesoplasma florum + 20 H+ + 20 UDP | cytosol | - | - | -
Capsular Polysaccharide flipase | Capsular polysaccharide Mesoplasma florum [cytosol] <-> Capsular polysaccharide Mesoplasma florum [extracellular space] | several | - | - | -
Phosphoglucomutase | D-Glucose 1-phosphate <-> D-Glucose 6-phosphate | cytosol | 5.4.2.2, 5.4.2.5 | Mfl120 | -
Phosphomannomutase | D-Mannose 1-phosphate <-> D-Mannose 6-phosphate | cytosol | 5.4.2.8 | Mfl120 | -
D-galactose transport via PEP:Pyr PTS | D-galactose [extracellular space] + Phosphoenolpyruvate [cytosol] -> D-Galactose-6-phosphate [cytosol] + Pyruvate [cytosol] | several | - | ptsG_1 [Mfl214] and Mfl565 | -
Phosphogalactomutase | D-Galactose-6-phosphate <-> Alpha-D-Galactose 1-phosphate | cytosol | - | Mfl120 | -
Galactose 1 phosphate uridylyltransferase | Alpha-D-Galactose 1-phosphate + H+ + UTP -> Diphosphate + UDPgalactose | cytosol | 2.7.7.10, 2.7.7.64 | hit1 [Mfl245] | -
Mannose 1 phosphate uridylyltransferase | H+ + D-Mannose 1-phosphate + UTP -> Diphosphate + UDPmannose | cytosol | - | hit1 [Mfl245] | -

Genes: hit1, Mfl120, ptsG_1, Mfl565